Alternate Carbon Metabolism in an organism or community that the file does not name
Subsystem of NL_bin_34_pep (JianfengLiu1/Biohydrogen_GEMs_iMeta), a genome-scale metabolic model of an organism or community that the file does not name. It holds 55 reactions and 34 genes.
The model file names no subsystems; reactions are grouped by the subsystem or pathway that their identifiers have in BiGG, VMH, KEGG or MetaCyc, so a group may be only a fragment of its pathway.

- (S)-Propane-1,2-diol [extracellular space] ⇌ (S)-Propane-1,2-diol [cytosol]. S-Propane-1,2-diol facilitated transport, no gene assigned. MetaNetX MNXR94684.
- H+ + L-Lactaldehyde + NADH ⇌ (S)-Propane-1,2-diol + NAD+ in the cytosol. Lacaldehyde reductase (S-propane-1,2-diol forming) (EC 1.1.1.77), encoded by NL_bin_34_GM000447. Rhea 15933, 15934; KEGG R02258; MetaNetX MNXR95714.
- Butanal + H2O + NAD+ → Butyrate (n-C4:0) + 2 H+ + NADH in the cytosol. Aldehyde dehydrogenase (butanal, NAD), no gene assigned. MetaNetX MNXR95755.
- D-Altronate → 2-Dehydro-3-deoxy-D-gluconate + H2O in the cytosol. Altronate hydrolase (EC 4.2.1.7), no gene assigned. Rhea 15957, 15958; KEGG R01540; MetaNetX MNXR138045.
- 2-Dehydro-3-deoxy-D-gluconate + ATP → 2-Dehydro-3-deoxy-D-gluconate 6-phosphate + ADP + H+ in the cytosol. 2-dehydro-3-deoxygluconokinase (EC 2.7.1.178, 2.7.1.45), encoded by NL_bin_34_GM000856. Rhea 14797, 14798; KEGG R01541; MetaNetX MNXR138209.
- L-Arabinose ⇌ L-Ribulose in the cytosol. L-arabinose isomerase (EC 5.3.1.4, 5.3.1.5), no gene assigned. MetaNetX MNXR95922.
- ATP + L-Ribulose → ADP + H+ + L-Ribulose 5-phosphate in the cytosol. L-ribulokinase (L-ribulose) (EC 2.7.1.16), encoded by NL_bin_34_GM000521. Rhea 22072, 22073; KEGG R02439; MetaNetX MNXR103433.
- L-Ribulose 5-phosphate ⇌ D-Xylulose 5-phosphate in the cytosol. L-ribulose-phosphate 4-epimerase (EC 5.1.3.4), encoded by NL_bin_34_GM000522. Rhea 22368, 22369; KEGG R05850; MetaNetX MNXR103434.
- D-tartrate → H2O + Oxaloacetate in the cytosol. D(-)-tartrate dehydratase (EC 4.2.1.81), encoded by NL_bin_34_GM000114. Rhea 18289, 18290; KEGG R00340; MetaNetX MNXR97802.
- D-Fructose 1-phosphate + H2O → D-Fructose + Phosphate in the cytosol. D-fructose 1-phosphate phosphatase, encoded by NL_bin_34_GM001509.
- D-Glucose ⇌ D-Fructose in the cytosol. Xylose isomerase (EC 5.3.1.5), encoded by NL_bin_34_GM000226. Rhea 28546, 28547; KEGG R00307; MetaNetX MNXR105254.
- Galactitol 1-phosphate + NAD+ ⇌ H+ + NADH + D-Tagatose 6-phosphate in the cytosol. Galactitol-1-phosphate dehydrogenase (EC 1.1.1.251), encoded by NL_bin_34_GM000640. KEGG R05571; MetaNetX MNXR100275.
- ATP + D-Tagatose 6-phosphate → ADP + H+ + D-Tagatose 1,6-biphosphate in the cytosol. Phosphofructokinase (EC 2.7.1.11, 2.7.1.144, 2.7.1.56), encoded by NL_bin_34_GM001493 or NL_bin_34_GM001547. Rhea 12420, 12421; KEGG R03236; MetaNetX MNXR102509.
- D-Tagatose 1,6-biphosphate ⇌ Dihydroxyacetone phosphate + Glyceraldehyde 3-phosphate in the cytosol. Tagatose-bisphosphate aldolase (EC 4.1.2.40), no gene assigned. Rhea 22948, 22949; KEGG R01069; MetaNetX MNXR104798.
- Dihydroxyacetone phosphate + H2O → Dihydroxyacetone + Phosphate in the cytosol. Alkaline phosphatase (EC 3.1.3.1, 3.1.3.2), encoded by NL_bin_34_GM001509 or NL_bin_34_GM001715 or NL_bin_34_GM002158. Rhea 51728, 51729; KEGG R01010; MetaNetX MNXR95764.
- L-Rhamnulose 1-phosphate ⇌ Dihydroxyacetone phosphate + L-Lactaldehyde in the cytosol. Rhamnulose-1-phosphate aldolase (EC 4.1.2.19), no gene assigned. Rhea 19689, 19690; KEGG R02263; MetaNetX MNXR104043.
- D-Glucuronate ⇌ D-Fructuronate in the cytosol. Glucuronate isomerase (D-glucuronate) (EC 5.3.1.12), encoded by NL_bin_34_GM000911. Rhea 13049, 13050; KEGG R01482; MetaNetX MNXR100468.
- D-Mannonate + NAD+ ⇌ D-Fructuronate + H+ + NADH in the cytosol. Mannonate oxidoreductase (EC 1.1.1.57), no gene assigned. Rhea 15729, 15730; KEGG R02454; MetaNetX MNXR101389.
- D-Galacturonate ⇌ D-Tagaturonate in the cytosol. Glucuronate isomerase (D-galacturonate) (EC 5.3.1.12), encoded by NL_bin_34_GM000911. KEGG R01983; MetaNetX MNXR100469.
- D-Altronate + NAD+ ⇌ H+ + NADH + D-Tagaturonate in the cytosol. Tagaturonate reductase (EC 1.1.1.58), no gene assigned. Rhea 17813, 17814; KEGG R02555; MetaNetX MNXR104710.
- H+ + Hydroxypyruvate + NADH → (R)-Glycerate + NAD+ in the cytosol. Hydroxypyruvate reductase (NADH) (EC 1.1.1.26, 1.1.1.29, 1.1.1.81), encoded by NL_bin_34_GM000876 or NL_bin_34_GM000974. Rhea 17905, 17906; KEGG R01388; MetaNetX MNXR100325.
- 2-Hydroxy-3-oxopropanoate + H+ + NADH ⇌ (R)-Glycerate + NAD+ in the cytosol. Tartronate semialdehyde reductase (EC 1.1.1.60), encoded by NL_bin_34_GM000641. Rhea 18845, 18846; KEGG R01745; MetaNetX MNXR100682.
- H+ + Hydroxypyruvate + NADPH → (R)-Glycerate + NADP+ in the cytosol. Hydroxypyruvate reductase (NADPH) (EC 1.1.1.79, 1.1.1.81), encoded by NL_bin_34_GM000876. Rhea 18657, 18658; KEGG R01392; MetaNetX MNXR100336.
- H2O + Lactose → D-Galactose + D-Glucose in the cytosol. B-galactosidase (EC 3.2.1.108, 3.2.1.23), encoded by NL_bin_34_GM000855. Rhea 10076, 10077; KEGG R01100, R06114; MetaNetX MNXR101000.
- ATP + D-Galactose ⇌ ADP + Alpha-D-Galactose 1-phosphate + H+ in the cytosol. Galactokinase (EC 2.7.1.6), encoded by NL_bin_34_GM002323. Rhea 13553, 13554; KEGG R01092; MetaNetX MNXR99985.
- Alpha-D-Galactose 1-phosphate + UDPglucose ⇌ D-Glucose 1-phosphate + UDPgalactose in the cytosol. UDPglucose--hexose-1-phosphate uridylyltransferase (EC 2.7.7.12), no gene assigned. Rhea 13989, 13990; KEGG R00955; MetaNetX MNXR143436.
- D-Glucose 1-phosphate ⇌ D-Glucose 6-phosphate in the cytosol. Phosphoglucomutase (EC 5.4.2.2, 5.4.2.5, 5.4.2.8), encoded by NL_bin_34_GM000410 or NL_bin_34_GM001509. KEGG R08639; MetaNetX MNXR102548.
- UDPglucose ⇌ UDPgalactose in the cytosol. UDPglucose 4-epimerase (EC 5.1.3.2), encoded by NL_bin_34_GM000272 or NL_bin_34_GM001043 or NL_bin_34_GM001154 or NL_bin_34_GM001766. Rhea 22168, 22169; KEGG R00291; MetaNetX MNXR143428.
- L-Lyxose → L-Xylulose in the cytosol. Lyxose isomerase (EC 5.3.1.-), encoded by NL_bin_34_GM000761. KEGG R01906; MetaNetX MNXR138561.
- ATP + L-Xylulose → ADP + H+ + L-Xylulose 5-phosphate in the cytosol. L-xylulokinase (EC 2.7.1.53), encoded by NL_bin_34_GM000521. Rhea 18869, 18870; KEGG R01901; MetaNetX MNXR138925.
- L-Xylulose 5-phosphate → L-Ribulose 5-phosphate in the cytosol. L-xylulose 5-phosphate 3-epimerase (EC 5.-.-.-, 5.1.3.22), no gene assigned. Rhea 18497, 18498; KEGG R03244; MetaNetX MNXR105224.
- H+ + (S)-Methylmalonyl-CoA → CO2 + Propanoyl-CoA in the cytosol. Methylmalonyl-CoA decarboxylase (EC 4.1.1.41, 4.1.1.9), no gene assigned. Rhea 21396, 21397; KEGG R00923; MetaNetX MNXR101656.
- Phosphate + Propanoyl-CoA → CoA + Propanoyl phosphate in the cytosol. Phosphate acetyltransferase (EC 2.3.1.222, 2.3.1.8), encoded by NL_bin_34_GM002275. Rhea 28046, 28047; KEGG R00921; MetaNetX MNXR102416.
- ADP + Propanoyl phosphate ⇌ ATP + Propionate (n-C3:0) in the cytosol. Propionate kinase (EC 2.7.2.15), encoded by NL_bin_34_GM002274. MetaNetX MNXR95897.
- D-Mannonate → 2-Dehydro-3-deoxy-D-gluconate + H2O in the cytosol. D-mannonate hydrolyase (EC 4.2.1.8), no gene assigned. Rhea 20097, 20098; KEGG R05606; MetaNetX MNXR138624.
- D-Mannose 1-phosphate ⇌ D-Mannose 6-phosphate in the cytosol. Phosphomannomutase (EC 5.4.2.8), encoded by NL_bin_34_GM001112. Rhea 11140, 11141; KEGG R01818; MetaNetX MNXR101729.
- D-Mannose 6-phosphate ⇌ D-Fructose 6-phosphate in the cytosol. Mannose-6-phosphate isomerase (EC 5.3.1.8), encoded by NL_bin_34_GM002021. KEGG R01819; MetaNetX MNXR101382.
- D-Fructose 6-phosphate + H2O → D-Fructose + Phosphate in the cytosol. D-fructose 6-phosphate phosphatase, encoded by NL_bin_34_GM001509. MetaNetX MNXR99077.
- 2-Deoxy-D-ribose 1-phosphate ⇌ 2-Deoxy-D-ribose 5-phosphate in the cytosol. Phosphopentomutase 2 (deoxyribose) (EC 5.4.2.7), no gene assigned. Rhea 25205, 25206; KEGG R02749; MetaNetX MNXR103116.
- 2-Deoxy-D-ribose 5-phosphate → Acetaldehyde + Glyceraldehyde 3-phosphate in the cytosol. Deoxyribose-phosphate aldolase (EC 4.1.2.4), encoded by NL_bin_34_GM001615. Rhea 12821, 12822; KEGG R01066; MetaNetX MNXR97787.
- H2O + Alpha-D-Ribose 5-phosphate → Phosphate + D-Ribose in the cytosol. Ribose 5-phosphate phosphatase, encoded by NL_bin_34_GM001509 or NL_bin_34_GM002189. MetaNetX MNXR103410.
- L-Rhamnose ⇌ L-Rhamnulose in the cytosol. L-rhamnose isomerase (EC 5.3.1.14), encoded by NL_bin_34_GM000761. Rhea 23160, 23161; KEGG R02437; MetaNetX MNXR104038.
- ATP + L-Rhamnulose → ADP + H+ + L-Rhamnulose 1-phosphate in the cytosol. Rhamnulokinase (EC 2.7.1.5), no gene assigned. Rhea 20117, 20118; KEGG R03014; MetaNetX MNXR104039.
- H2O + Alpha,alpha'-Trehalose 6-phosphate → Phosphate + Trehalose in the cytosol. Trehalose-phosphatase (EC 3.1.3.12), encoded by NL_bin_34_GM000381. Rhea 23420, 23421; KEGG R02778, R06228; MetaNetX MNXR104926.
- Phosphate + Trehalose → D-Glucose 1-phosphate + D-Glucose in the cytosol. TREP, no gene assigned.
- D-Xylose ⇌ D-Xylulose in the cytosol. Xylose isomerase (EC 5.3.1.5), encoded by NL_bin_34_GM000226. Rhea 22816, 22817; KEGG R01432; MetaNetX MNXR105253.
- ATP + D-Xylulose → ADP + H+ + D-Xylulose 5-phosphate in the cytosol. Xylulokinase (EC 2.7.1.17), encoded by NL_bin_34_GM000521. Rhea 10964, 10965; KEGG R01639; MetaNetX MNXR105255.
- 5-Dehydro-D-gluconate + H+ + NADPH → D-Gluconate + NADP+ in the cytosol. 5-dehydro-D-gluconate reductase (EC 1.1.1.69), encoded by NL_bin_34_GM000913. Rhea 23936, 23937; KEGG R01740; MetaNetX MNXR95065.
- D-Gluconate + NAD+ ⇌ 5-Dehydro-D-gluconate + H+ + NADH in the cytosol. 5-keto-D-gluconate 5-reductase, encoded by NL_bin_34_GM000913.
- ATP + D-Gluconate → 6-Phospho-D-gluconate + ADP + H+ in the cytosol. Gluconokinase (EC 2.7.1.12), no gene assigned. Rhea 19433, 19434; KEGG R01737; MetaNetX MNXR100390.
- 6-Phospho-D-gluconate + H2O → D-Gluconate + Phosphate in the cytosol. Phosphogluconate phosphatase, encoded by NL_bin_34_GM001509.
- Glycerol 3-phosphate + H2O → Glycerol + Phosphate in the cytosol. Glycerol-3-phosphatase (EC 3.1.3.2, 3.1.3.21), encoded by NL_bin_34_GM002189. KEGG R00841; MetaNetX MNXR99894.
- ATP + Glycerol → ADP + Glycerol 3-phosphate + H+ in the cytosol. Glycerol kinase (EC 2.7.1.30), encoded by NL_bin_34_GM000891. Rhea 21644, 21645; KEGG R00847; MetaNetX MNXR100348.
- ATP + CoA + Phenylacetic acid → AMP + Phenylacetyl-CoA + Diphosphate in the cytosol. Phenylacetate-CoA ligase (EC 6.2.1.30), encoded by NL_bin_34_GM001087. Rhea 20956, 20957; KEGG R02539; MetaNetX MNXR102315.
- H2O + Phenylacetyl-CoA → CoA + H+ + Phenylacetic acid in the cytosol. Phenylacetyl-CoA thioesterase, no gene assigned.